One subsystem of Path2Models BMID000000141999, a genome-scale metabolic model of Pseudomonas stutzeri (strain A1501): 2 reactions and 4 genes.
The model assigns no subsystems; reactions are grouped by the KEGG pathway of their KEGG reaction, so a group may be only a fragment of its pathway. Arrows are two-way because the pipeline did not curate directions.

reaction | equation | compartment | EC | gene rule | PMID
1-hydroxymethylnaphthalene:NAD+ oxidoreductase | H(+) + NADH(2-) + 1-naphthaldehyde ⇌ (1-naphthyl)methanol + NAD(+) | intracellular | 1.1.1.1 | PST_0312 or PST_1563 or PST_2239 or PST_4153 | -
(2-naphthyl)methanol:NAD+ oxidoreductase | H(+) + NADH(2-) + 2-naphthaldehyde ⇌ (2-naphthyl)methanol + NAD(+) | intracellular | 1.1.1.1, 1.1.1.90 | PST_0312 or PST_1563 or PST_2239 or PST_4153 | -

Genes: PST_0312, PST_1563, PST_2239, PST_4153

Subsystem: Naphthalene degradation